One subsystem of 1263051.0 (lanl/friendlyNets), a genome-scale metabolic model of Bacteroides pectinophilus CAG:437: 3 reactions and 6 genes.
The model file names no subsystems; reactions are grouped by the subsystem or pathway that their identifiers have in BiGG, VMH, KEGG or MetaCyc, so a group may be only a fragment of its pathway.

reaction | equation | compartment | EC | gene rule | PMID
(R,R)-tartrate hydro-lyase (oxaloacetate-forming) | Tartrate → H2O + Oxaloacetate | cytosol | 4.2.1.32 | CDD59086.1 or CDD59083.1 | -
4-hydroxy-2-oxoglutarate glyoxylate-lyase (pyruvate-forming) | 4-Hydroxy-2-oxoglutarate ⇌ Glyoxalate + Pyruvate | cytosol | 4.1.3.16, 4.1.3.42 | (CDD56660.1 or CDD55860.1) and (CDD56660.1 or CDD55860.1) | -
2-Phosphoglycolate phosphohydrolase | 2-Phosphoglycolate + H2O → Glycolate + Phosphate | cytosol | 3.1.3.18 | CDD55401.1 or CDD55414.1 | -

Subsystem: Glyoxylate and dicarboxylate metabolism